Cardiolipin Biosynthesis CL(20:2(11Z,14Z)/14:0/20:5(5Z,8Z,11Z,14Z,17Z)/20:3(11Z,14Z,17Z)) (SMP0671761)

Organism: Rattus norvegicus
Category: Metabolite Pathway / Metabolic

Summary
Cardiolipin (CL) is an important component of the inner mitochondrial membrane where it constitutes about 20% of the total lipid composition. It is essential for the optimal function of numerous enzymes that are involved in mitochondrial energy metabolism (Wikipedia). Cardiolipin biosynthesis occurs mainly in the mitochondria, but there also exists an alternative synthesis route for CDP-diacylglycerol that takes place in the endoplasmic reticulum. This second route may supplement this pathway. All membrane-localized enzymes are coloured dark green in the image. First, dihydroxyacetone phosphate (or glycerone phosphate) from glycolysis is used by the cytosolic enzyme glycerol-3-phosphate dehydrogenase [NAD(+)] to synthesize sn-glycerol 3-phosphate. Second, the mitochondrial outer membrane enzyme glycerol-3-phosphate acyltransferase esterifies an acyl-group to the sn-1 position of sn-glycerol 3-phosphate to form 1-acyl-sn-glycerol 3-phosphate (lysophosphatidic acid or LPA). Third, the enzyme 1-acyl-sn-glycerol-3-phosphate acyltransferase converts LPA into phosphatidic acid (PA or 1,2-diacyl-sn-glycerol 3-phosphate) by esterifying an acyl-group to the sn-2 position of the glycerol backbone. PA is then transferred to the inner mitochondrial membrane to continue cardiolipin synthesis. Fourth, magnesium-dependent phosphatidate cytidylyltransferase catalyzes the conversion of PA into CDP-diacylglycerol. Fifth, CDP-diacylglycerol--glycerol-3-phosphate 3-phosphatidyltransferase synthesizes phosphatidylglycerophosphate (PGP). Sixth, phosphatidylglycerophosphatase and protein-tyrosine phosphatase dephosphorylates PGP to form phosphatidylglycerol (PG). Last, cardiolipin synthase catalyzes the synthesis of cardiolipin by transferring a phosphatidyl group from a second CDP-diacylglycerol to PG. It requires a divalent metal cation cofactor.

References
PMID 15057822, PMID 22673903, PMID 15489334, PMID 15632090